Pathway: Exopolysaccharide biosynthesis - Azotobacter vinelandii CA
KEGG pathway avl00543
Organism: Azotobacter vinelandii CA (Prokaryotes > Bacteria > other Gammaproteobacteria > Azotobacter)
Derived from the reference map by orthology, which does not show that the pathway is active here.
Class: Metabolism > Glycan biosynthesis and metabolism

Genes:
* alg8 (AvCA_10960): alginate biosynthesis protein Alg8 [K19290; EC 2.4.1.33]
* alg44 (AvCA_10950): alginate biosynthesis protein Alg44 [K19291; EC 2.4.1.33]
* algI (AvCA_10890): Alginate O-acetyl transferase [K19294]
* algV (AvCA_10880): Alginate biosynthesis protein AlgV [K19295]
* algF (AvCA_10870): Alginate biosynthesis protein [K19296]
* algX (AvCA_10910): alginate biosynthesis protein AlgX [K19293]
* cysE1nif (AvCA_01650): nitrogen fixation serine O-acetyltransferase CysE1 [K00640; EC 2.3.1.30]
* cysE3 (AvCA_20980): Serine O-acetyltransferase [K00640; EC 2.3.1.30]
* cysE2 (AvCA_40420): Serine O-acetyltransferase [K00640; EC 2.3.1.30]
